Lysine biosynthesis in Leuconostoc kimchii (strain IMSNU 11154 / KCTC 2386 / IH25)
Subsystem of Path2Models BMID000000141436, a genome-scale metabolic model of Leuconostoc kimchii (strain IMSNU 11154 / KCTC 2386 / IH25). It holds 17 reactions and 24 genes.
The model assigns no subsystems; reactions are grouped by the KEGG pathway of their KEGG reaction, so a group may be only a fragment of its pathway. Arrows are two-way because the pipeline did not curate directions.

reaction | equation | compartment | EC | gene rule | PMID
MNXR861_i: ATP:L-aspartate 4-phosphotransferase | ATP + L-aspartate(1-) <=> 4-phosphonato-L-aspartic acid(2-) + ADP | intracellular | 2.7.2.4 | LKI_09890 or MetaCyc_GJOL_2053_MONOMER | -
MNXR832_i: L-Aspartate-4-semialdehyde:NADP+ oxidoreductase (phosphorylating) | H(+) + 4-phosphonato-L-aspartic acid(2-) + NADPH <=> L-aspartate 4-semialdehyde + NADP(+) + phosphate | intracellular | 1.2.1.11 | LKI_04220 or MetaCyc_GJOL_852_MONOMER | -
MNXR3044_i: L-Homoserine:NAD+ oxidoreductase | H(+) + NADH(2-) + L-aspartate 4-semialdehyde <=> L-homoserine zwitterion + NAD(+) | intracellular | 1.1.1.3 | LKI_09900 | -
MNXR3045_i: L-homoserine:NADP+ oxidoreductase | H(+) + L-aspartate 4-semialdehyde + NADPH <=> L-homoserine zwitterion + NADP(+) | intracellular | 1.1.1.3 | LKI_09900 or MetaCyc_GJOL_2055_MONOMER | -
MNXR1556_i: 2,3,4,5-Tetrahydrodipicolinate:NADP+ oxidoreductase | H(+) + NADPH + (S)-2,3-dihydrodipicolinate <=> (S)-2,3,4,5-tetrahydrodipicolinate(2-) + NADP(+) | intracellular | 1.3.1.26 | LKI_08865 | -
MNXR15595_i: 2,3,4,5-Tetrahydrodipicolinate:NAD+ oxidoreductase | H(+) + NADH(2-) + (S)-2,3-dihydrodipicolinate <=> (S)-2,3,4,5-tetrahydrodipicolinate(2-) + NAD(+) | intracellular | 1.3.1.26 | LKI_08865 | -
MNXR5036_i: Succinyl-CoA:2,3,4,5-tetrahydropyridine-2,6-dicarboxylate N-succinyltransferase | H2O + (S)-2,3,4,5-tetrahydrodipicolinate(2-) + succinyl-CoA(5-) <=> CoA + L-2-succinylamino-6-oxoheptanedioate(3-) | intracellular | 2.3.1.117 | LKI_08850 | -
MNXR32377_i: N-Succinyl-L-2,6-diaminoheptanedioate:2-oxoglutarate amino-transferase | L-2-succinylamino-6-oxoheptanedioate(3-) + L-glutamate <=> N-(3-carboxylatopropionyl)-LL-2,6-diaminopimelate(2-) + 2-oxoglutarate | intracellular | 2.6.1.17 | MetaCyc_GJOL_1220_MONOMER | -
MNXR36038_i: R04467 | (S)-2-acetamido-6-oxopimelate(2-) + L-glutamate <=> N-acetyl-LL-2,6-diaminopimelate(1-) + 2-oxoglutarate | intracellular | 2.6.1.- | LKI_04785 or LKI_09150 | -
MNXR6536_i: N6-Acetyl-LL-2,6-diaminoheptanedioate amidohydrolase | acetate + (2S,6S)-2,6-diaminopimelic acid dizwitterion <=> N-acetyl-LL-2,6-diaminopimelate(1-) + H2O | intracellular | 3.5.1.47 | LKI_08855 | -
MNXR4792_i: N-Succinyl-LL-2,6-diaminoheptanedioate amidohydrolase | succinate(2-) + (2S,6S)-2,6-diaminopimelic acid dizwitterion <=> N-(3-carboxylatopropionyl)-LL-2,6-diaminopimelate(2-) + H2O | intracellular | 3.5.1.18 | LKI_00770 or MetaCyc_GJOL_154_MONOMER | -
MNXR15641_i: R04336 | H(+) + H2O + (S)-2,3,4,5-tetrahydrodipicolinate(2-) <=> (S)-2-amino-6-oxopimelate | intracellular | 3.5.99.- | - | -
MNXR61396_i: L-aspartate-4-semialdehyde hydro-lyase [adding pyruvate and cyclizing; (2S,4S)-4-hydroxy-2,3,4,5-tetrahydrodipicolinate-forming] | pyruvate + L-aspartate 4-semialdehyde <=> H(+) + H2O + (4S)-4-hydroxy-2,3,4,5-tetrahydro-(2S)-dipicolinate | intracellular | 4.3.3.-, 4.3.3.7 | LKI_08860 or MetaCyc_GJOL_1844_MONOMER | -
MNXR5251_i: UDP-N-acetylmuramoyl-L-alanyl-D-glutamyl-meso-2,6-diaminoheptanedioate:D-alanyl-D-alanine ligase(ADP-forming) | H(+) + UDP-N-acetylmuramoyl-L-alanyl-D-glutamyl-6-carboxy-L-lysyl-D-alanyl-D-alanine + ADP + phosphate <=> UDP-N-acetylmuramoyl-L-alanyl-D-gamma-glutamyl-meso-2,6-diaminoheptanedioate(4-) + ATP + D-alanyl-D-alanine | intracellular | 6.3.2.10, 6.3.2.15 | LKI_05520 or MetaCyc_GJOL_1126_MONOMER | -
MNXR5186_i: UDP-N-acetylmuramoyl-L-alanyl-D-glutamate:(L)-meso-2,6-diaminoheptanedioate gamma-ligase (ADP-forming) | H(+) + UDP-N-acetylmuramoyl-L-alanyl-D-gamma-glutamyl-meso-2,6-diaminoheptanedioate(4-) + ADP + phosphate <=> ATP + meso-2,6-diaminopimelic acid dizwitterion + UDP-N-acetylmuramoyl-L-alanyl-D-glutamate(4-) | intracellular | 6.3.2.13 | LKI_01320 or LKI_07180 or MetaCyc_GJOL_1502_MONOMER or MetaCyc_GJOL_263_MONOMER | -
MNXR1430_i: meso-2,6-diaminoheptanedioate carboxy-lyase (L-lysine-forming) | H(+) + meso-2,6-diaminopimelic acid dizwitterion <=> CO(2) + L-lysinium(1+) | intracellular | 4.1.1.20 | LKI_08845 or MetaCyc_GJOL_1841_MONOMER | -
MNXR1432_i: LL-2,6-Diaminoheptanedioate 2-epimerase | (2S,6S)-2,6-diaminopimelic acid dizwitterion <=> meso-2,6-diaminopimelic acid dizwitterion | intracellular | 5.1.1.7 | - | -